Biosynthesis of nucleotide sugars - Staphylococcus lutrae
KEGG pathway slz01250
Organism: Staphylococcus lutrae (Prokaryotes > Bacteria > Bacilli > Staphylococcus)
Genes are placed on KEGG's reference pathway by orthology. The organism may not use every step.
Class: Pathway map

UDP-MurNAc biosynthesis, Fru-6P => UDP-MurNAc (module M00995, complete in this genome)
1) D-Fructose 6-phosphate => D-Glucosamine 6-phosphate. L-Glutamine + D-Fructose 6-phosphate <=> L-Glutamate + D-Glucosamine 6-phosphate (R00768, EC 2.6.1.16). Catalysed by glutamine---fructose-6-phosphate transaminase (isomerizing): B5P37_02735.
2) D-Glucosamine 6-phosphate => alpha-D-Glucosamine 1-phosphate. alpha-D-Glucosamine 1-phosphate <=> D-Glucosamine 6-phosphate (R02060, EC 5.4.2.10). Catalysed by phosphoglucosamine mutase: B5P37_02760.
3) alpha-D-Glucosamine 1-phosphate => N-Acetyl-alpha-D-glucosamine 1-phosphate. Acetyl-CoA + alpha-D-Glucosamine 1-phosphate <=> CoA + N-Acetyl-alpha-D-glucosamine 1-phosphate (R05332, EC 2.3.1.157). Catalysed by bifunctional UDP-N-acetylglucosamine pyrophosphorylase / glucosamine-1-phosphate N-acetyltransferase: B5P37_06795.
4) N-Acetyl-alpha-D-glucosamine 1-phosphate => UDP-N-acetyl-alpha-D-glucosamine. UTP + N-Acetyl-alpha-D-glucosamine 1-phosphate <=> Diphosphate + UDP-N-acetyl-alpha-D-glucosamine (R00416, EC 2.7.7.23). Catalysed by bifunctional UDP-N-acetylglucosamine pyrophosphorylase / glucosamine-1-phosphate N-acetyltransferase: B5P37_06795.
5) UDP-N-acetyl-alpha-D-glucosamine => UDP-N-acetyl-3-(1-carboxyvinyl)-D-glucosamine. Phosphoenolpyruvate + UDP-N-acetyl-alpha-D-glucosamine <=> UDP-N-acetyl-3-(1-carboxyvinyl)-D-glucosamine + Orthophosphate (R00660, EC 2.5.1.7). Catalysed by UDP-N-acetylglucosamine 1-carboxyvinyltransferase: B5P37_02510, B5P37_02630.
6) UDP-N-acetyl-3-(1-carboxyvinyl)-D-glucosamine => UDP-N-acetylmuramate. UDP-N-acetylmuramate + NAD+ <=> UDP-N-acetyl-3-(1-carboxyvinyl)-D-glucosamine + NADH + H+ (R03191, EC 1.3.1.98). Catalysed by UDP-N-acetylmuramate dehydrogenase: B5P37_08060. Alternatively: UDP-N-acetylmuramate + NADP+ <=> UDP-N-acetyl-3-(1-carboxyvinyl)-D-glucosamine + NADPH + H+ (R03192, EC 1.3.1.98). Catalysed by UDP-N-acetylmuramate dehydrogenase: B5P37_08060.

UDP-Glc biosynthesis, Glc => UDP-Glc (module M00549, complete in this genome)
1) alpha-D-Glucose => alpha-D-Glucose 6-phosphate. ATP + alpha-D-Glucose <=> ADP + alpha-D-Glucose 6-phosphate (R01786, EC 2.7.1.2). Catalysed by glucokinase: B5P37_00065.
2) alpha-D-Glucose 6-phosphate => D-Glucose 1-phosphate. D-Glucose 1-phosphate <=> alpha-D-Glucose 6-phosphate (R00959, EC 5.4.2.2). Catalysed by phosphoglucomutase: B5P37_09290.
3) D-Glucose 1-phosphate => UDP-glucose. UTP + D-Glucose 1-phosphate <=> Diphosphate + UDP-glucose (R00289, EC 2.7.7.9). Catalysed by UTP--glucose-1-phosphate uridylyltransferase: B5P37_04905.

UDP-Gal biosynthesis, Gal => UDP-Gal (module M00554, complete in this genome)
1) alpha-D-Galactose => alpha-D-Galactose 1-phosphate. ATP + alpha-D-Galactose <=> ADP + alpha-D-Galactose 1-phosphate (R01092, EC 2.7.1.6). Catalysed by galactokinase: B5P37_03470.
2) alpha-D-Galactose 1-phosphate => UDP-alpha-D-galactose. UDP-glucose + alpha-D-Galactose 1-phosphate <=> D-Glucose 1-phosphate + UDP-alpha-D-galactose (R00955, EC 2.7.7.12). Catalysed by UDPglucose--hexose-1-phosphate uridylyltransferase: B5P37_03460.

UDP-ManNAcA biosynthesis, UDP-GlcNAc => UDP-ManNAcA (module M01014, complete in this genome)
1) UDP-N-acetyl-alpha-D-glucosamine <=> UDP-N-acetyl-D-mannosamine (R00420, EC 5.1.3.14). Catalysed by UDP-N-acetylglucosamine 2-epimerase (non-hydrolysing): B5P37_02565.
2) UDP-N-acetyl-D-mannosamine => UDP-N-acetyl-D-mannosaminouronate. UDP-N-acetyl-D-mannosamine + 2 NAD+ + H2O <=> UDP-N-acetyl-D-mannosaminouronate + 2 NADH + 2 H+ (R03317, EC 1.1.1.336). Catalysed by UDP-N-acetyl-D-mannosaminuronic acid dehydrogenase: B5P37_09295.

Further reactions
  D-Fructose 6-phosphate <=> D-Mannose 6-phosphate. D-Mannose 6-phosphate <=> D-Fructose 6-phosphate (R00772, EC 5.3.1.8). Catalysed by mannose-6-phosphate isomerase: B5P37_02715.
  UDP-glucose <=> UDP-alpha-D-galactose (R00291, EC 5.1.3.2). Catalysed by UDP-glucose 4-epimerase: B5P37_03465, B5P37_04580.
  alpha-D-Glucose 6-phosphate <=> D-Fructose 6-phosphate (R13199, EC 5.3.1.9). Catalysed by glucose-6-phosphate isomerase: B5P37_08800.

Modules complete in this genome
  UDP-Glc biosynthesis, Glc => UDP-Glc (M00549)
  UDP-Gal biosynthesis, Gal => UDP-Gal (M00554)
  UDP-GlcNAc biosynthesis, prokaryotes, Fru-6P => UDP-GlcNAc (M00909)
  UDP-MurNAc biosynthesis, Fru-6P => UDP-MurNAc (M00995)
  UDP-ManNAcA biosynthesis, UDP-GlcNAc => UDP-ManNAcA (M01014)
